Rectum.out.p_ctg.gfa.seq.fa.len.circular.fa.179 (ParkinsonLab/ChickenGIT_modeling): acetylene degradation
Organism: an organism or community that the file does not name
21 reactions and 7 genes.

reaction | equation | compartment | EC | gene rule | PMID
ATP:acetate phosphotransferase | ATP + Acetate ⇌ ADP + Acetylphosphate | cytosol | 2.7.2.1 | Rectum_out_p_ctg_gfa_seq_fa_len_circular_1511776_1512936 or Rectum_out_p_ctg_gfa_seq_fa_len_circular_1512977_1514164 | -
acetyl-CoA:phosphate acetyltransferase | Phosphate + Acetyl-CoA ⇌ CoA + Acetylphosphate | cytosol | 2.3.1.8 | Rectum_out_p_ctg_gfa_seq_fa_len_circular_1510658_1511647 | -
Ethanol:NAD+ oxidoreductase | NAD + Ethanol ⇌ H+ + Acetaldehyde + NADH | cytosol | 1.1.1.1 | Rectum_out_p_ctg_gfa_seq_fa_len_circular_849778_852357 | -
acetaldehyde:NAD+ oxidoreductase (CoA-acetylating) | CoA + NAD + Acetaldehyde ⇌ H+ + Acetyl-CoA + NADH | cytosol | 1.2.1.10 | Rectum_out_p_ctg_gfa_seq_fa_len_circular_849808_852360 | -
Glycerol:NAD+ oxidoreductase | NAD + Glycerol ⇌ H+ + NADH + D-Glyceraldehyde | cytosol | 1.1.1.1 | Rectum_out_p_ctg_gfa_seq_fa_len_circular_289974_289237 or Rectum_out_p_ctg_gfa_seq_fa_len_circular_849778_852357 | -
butanal:NAD+ oxidoreductase (CoA-acylating) | CoA + NAD + Butanal ⇌ H+ + NADH + Butyryl-CoA | cytosol | 1.2.1.57 | Rectum_out_p_ctg_gfa_seq_fa_len_circular_849778_852357 | -
Retinol:NAD+ oxidoreductase | NAD + Retinol ⇌ H+ + NADH + Retinal | cytosol | 1.1.1.1 | Rectum_out_p_ctg_gfa_seq_fa_len_circular_849778_852357 | -
Propane-1,3-diol:NAD+ 1-oxidoreductase | H+ + NADH + Propanal ⇌ NAD + Optal | cytosol | 1.1.1.1 | Rectum_out_p_ctg_gfa_seq_fa_len_circular_1585915_1584758 or Rectum_out_p_ctg_gfa_seq_fa_len_circular_849778_852357 | -
Phenylethylalcohol:NAD+ oxidoreductase | NAD + 2-phenylethanol ⇌ H+ + NADH + alpha-Tolualdehyde | cytosol | 1.1.1.1 | Rectum_out_p_ctg_gfa_seq_fa_len_circular_849778_852357 | -
4-Hydroxyphenylethanol:NAD+ oxidoreductase | NAD + Tyrosol ⇌ H+ + NADH + 4-Hydroxyphenylacetaldehyde | cytosol | 1.1.1.1 | Rectum_out_p_ctg_gfa_seq_fa_len_circular_849778_852357 | -
rxn03282 | NAD + 5beta-Cholestane-3alpha,7alpha,26-triol ⇌ H+ + NADH + 3alpha,7alpha-Dihydroxy-5beta-cholestan-26-al | cytosol | 1.1.1.1 | Rectum_out_p_ctg_gfa_seq_fa_len_circular_849778_852357 | -
3,4-Dihydroxyphenylethyleneglycol:NAD+ oxidoreductase | NAD + 3,4-Dihydroxyphenylethyleneglycol ⇌ H+ + NADH + 3,4-Dihydroxymandelaldehyde | cytosol | 1.1.1.1 | Rectum_out_p_ctg_gfa_seq_fa_len_circular_849778_852357 | -
3-Methylbutanol:NAD(P) oxidoreductase | NAD + Isoamyl alcohol ⇌ H+ + NADH + 3-Methylbutanal | cytosol | 1.1.1.1 | Rectum_out_p_ctg_gfa_seq_fa_len_circular_849778_852357 | -
1-hydroxymethylnaphthalene:NAD+ oxidoreductase | NAD + 1-Naphthalenemethanol ⇌ H+ + NADH + 1-Naphthaldehyde | cytosol | 1.1.1.1 | Rectum_out_p_ctg_gfa_seq_fa_len_circular_849778_852357 | -
(2-naphthyl)methanol:NAD+ oxidoreductase | NAD + (2-Naphthyl)methanol ⇌ H+ + NADH + 2-Naphthaldehyde | cytosol | 1.1.1.1 | Rectum_out_p_ctg_gfa_seq_fa_len_circular_849778_852357 | -
Trichloroethanol:NAD+ oxidoreductase | H+ + NADH + Chloral hydrate → H2O + NAD + Trichloroethanol | cytosol | 1.1.1.1 | Rectum_out_p_ctg_gfa_seq_fa_len_circular_849778_852357 | -
alcophosphamide:NAD+ oxidoreductase | H+ + NADH + Aldophosphamide ⇌ NAD + Alcophosphamide | cytosol | 1.1.1.1 | Rectum_out_p_ctg_gfa_seq_fa_len_circular_849778_852357 | -
2-phenyl-1,3-propanediol monocarbamate:NAD+ oxidoreductase | NAD + 2-Phenyl-1,3-propanediol monocarbamate ⇌ H+ + NADH + 3-Carbamoyl-2-phenylpropionaldehyde | cytosol | 1.1.1.1 | Rectum_out_p_ctg_gfa_seq_fa_len_circular_849778_852357 | -
4-hydroxy-5-phenyltetrahydro-1,3-oxazin-2-one:NAD+ oxidoreductase | NAD + 4-Hydroxy-5-phenyltetrahydro-1,3-oxazin-2-one ⇌ H+ + NADH + 5-Phenyl-1,3-oxazinane-2,4-dione | cytosol | 1.1.1.1 | Rectum_out_p_ctg_gfa_seq_fa_len_circular_849778_852357 | -
trans-3-Chloro-2-propene-1-ol:NAD+ oxidoreductase | NAD + trans-3-Chloro-2-propene-1-ol ⇌ H+ + NADH + 3-Chloroallyl aldehyde | cytosol | 1.1.1.1 | Rectum_out_p_ctg_gfa_seq_fa_len_circular_849778_852357 | -
cis-3-Chloro-2-propene-1-ol:NAD+ oxidoreductase | NAD + cis-3-Chloro-2-propene-1-ol ⇌ H+ + NADH + cis-3-Chloroallyl aldehyde | cytosol | 1.1.1.1 | Rectum_out_p_ctg_gfa_seq_fa_len_circular_849778_852357 | -

Genes: Rectum_out_p_ctg_gfa_seq_fa_len_circular_849808_852360, Rectum_out_p_ctg_gfa_seq_fa_len_circular_1510658_1511647, Rectum_out_p_ctg_gfa_seq_fa_len_circular_1511776_1512936, Rectum_out_p_ctg_gfa_seq_fa_len_circular_1512977_1514164, Rectum_out_p_ctg_gfa_seq_fa_len_circular_849778_852357, Rectum_out_p_ctg_gfa_seq_fa_len_circular_289974_289237, Rectum_out_p_ctg_gfa_seq_fa_len_circular_1585915_1584758